Tyrosine metabolism in Staphylococcus intermedius
Subsystem of Staphylococcus_intermedius_ATCC_27335 (opencobra/cobratoolbox), a genome-scale metabolic model of Staphylococcus intermedius. It holds 6 reactions and 11 genes.

1. 3,4-Dihydroxyphenylethyleneglycol:NAD+ oxidoreductase, EC 1.1.1.1
   H+ + NADH + 3,4-Dihydroxymandelaldehyde <-> NAD+ + 3,4-Dihydroxyphenylethyleneglycol  (cytosol)
   Genes: g.31991.CDS.735 or g.31991.CDS.19 or g.31991.CDS.981 or g.31991.CDS.1395

2. 3-Hydroxy-L-tyrosine carboxy-lyase, EC 4.1.1.28
   H+ + L-dopa -> CO2 + dopaminium(1+)  (cytosol)
   Genes: g.31991.CDS.534

3. prephenate dehydrogenase, EC 1.3.1.12
   NAD+ + Prephenate -> NADH + CO2 + 3-(4-hydroxyphenyl)pyruvate  (cytosol)
   Genes: g.31991.CDS.134

4. tyrosine transaminase, EC 2.6.1.1, 2.6.1.5, 2.6.1.57
   2-Oxoglutarate + L-tyrosine <-> L-glutamate(1-) + 3-(4-hydroxyphenyl)pyruvate  (cytosol)
   Genes: (g.31991.CDS.1662 or g.31991.CDS.89 or g.31991.CDS.1327 or g.31991.CDS.983) or g.31991.CDS.947

5. PrephenateNADP+ oxidoreductase(decarboxylating), EC 1.3.1.13
   NADP+ + Prephenate -> CO2 + NADPH + 3-(4-hydroxyphenyl)pyruvate  (cytosol)
   Genes: g.31991.CDS.134

6. L-Tyrosine carboxy-lyase, EC 4.1.1.25, 4.1.1.28
   H+ + L-tyrosine -> CO2 + tyraminium  (cytosol)
   Genes: g.31991.CDS.534

Genes: g.31991.CDS.735, g.31991.CDS.19, g.31991.CDS.981, g.31991.CDS.1395, g.31991.CDS.534, g.31991.CDS.134, g.31991.CDS.1662, g.31991.CDS.89, g.31991.CDS.1327, g.31991.CDS.983, g.31991.CDS.947